One subsystem of SRR9222326.asm1 (Gibbons-Lab/2021_microbiome_course_data), a genome-scale metabolic model of an organism or community that the file does not name: 4 reactions and 3 genes.
The model file names no subsystems; reactions are grouped by the subsystem or pathway that their identifiers have in BiGG, VMH, KEGG or MetaCyc, so a group may be only a fragment of its pathway.

1. Branched-chain-amino-acid transaminase
   (S)-3-Methyl-2-oxopentanoate + L-Glutamate <-> 2-Oxoglutarate + L-Isoleucine  (cytosol)
   Genes: k141_90_14

2. D-alanine transaminase, EC 2.6.1.21
   2-Oxoglutarate + D-Alanine <-> D-Glutamate + Pyruvate  (cytosol)
   Genes: k141_18_42
   Rhea 15869, 15870; KEGG R01148; MetaNetX MNXR95696

3. OIVD2E
   (S)-3-Methyl-2-oxopentanoate + CoA + 4 H+ + NAD+ -> CO2 + 2-methylbutanoyl-CoA + NADH  (cytosol)

4. VOR2bE
   3-Methyl-2-oxobutanoate + CoA + Oxidized ferredoxin -> CO2 + Reduced ferredoxin + H+ + Isobutyryl-CoA  (cytosol)
   Genes: k141_97_31

Subsystem: Stickland Reaction